# Fatty acid degradation - Bacillus cereus ATCC 14579
KEGG pathway bce00071
Organism: Bacillus cereus ATCC 14579 (Prokaryotes > Bacteria > Bacilli > Bacillus)
Projected from a reference pathway through KEGG orthologs, so not all of it need apply to this organism.
Class: Metabolism > Lipid metabolism

beta-Oxidation (module M00087, partly present):
Step 1: Palmitoyl-CoA => trans-Hexadec-2-enoyl-CoA. Reaction R01279. No gene is listed for this step.
Step 2: trans-Hexadec-2-enoyl-CoA <=> (S)-3-Hydroxyhexadecanoyl-CoA. (S)-3-Hydroxyhexadecanoyl-CoA <=> trans-Hexadec-2-enoyl-CoA + H2O (R04738, EC 4.2.1.17). Catalysed by enoyl-CoA hydratase: BC4524.
Step 3: (S)-3-Hydroxyhexadecanoyl-CoA <=> 3-Oxopalmitoyl-CoA. (S)-3-Hydroxyhexadecanoyl-CoA + NAD+ <=> 3-Oxopalmitoyl-CoA + NADH + H+ (R04737, EC 1.1.1.35). Catalysed by 3-hydroxyacyl-CoA dehydrogenase: BC5004.
Step 4: 3-Oxopalmitoyl-CoA <=> Tetradecanoyl-CoA + Acetyl-CoA. Tetradecanoyl-CoA + Acetyl-CoA <=> CoA + 3-Oxopalmitoyl-CoA (R03991, EC 2.3.1.16). Catalysed by acetyl-CoA acyltransferase: BC5003.
Step 5: Tetradecanoyl-CoA => trans-Tetradec-2-enoyl-CoA. Reaction R03990. No gene is listed for this step.
Step 6: trans-Tetradec-2-enoyl-CoA <=> (S)-3-Hydroxytetradecanoyl-CoA. (S)-3-Hydroxytetradecanoyl-CoA <=> trans-Tetradec-2-enoyl-CoA + H2O (R04740, EC 4.2.1.17). Catalysed by enoyl-CoA hydratase: BC4524.
Step 7: (S)-3-Hydroxytetradecanoyl-CoA <=> 3-Oxotetradecanoyl-CoA. (S)-3-Hydroxytetradecanoyl-CoA + NAD+ <=> 3-Oxotetradecanoyl-CoA + NADH (R04739, EC 1.1.1.35). Catalysed by 3-hydroxyacyl-CoA dehydrogenase: BC5004.
Step 8: 3-Oxotetradecanoyl-CoA <=> Lauroyl-CoA + Acetyl-CoA. Lauroyl-CoA + Acetyl-CoA <=> CoA + 3-Oxotetradecanoyl-CoA (R03858, EC 2.3.1.16). Catalysed by acetyl-CoA acyltransferase: BC5003.
Step 9: Lauroyl-CoA => 2-trans-Dodecenoyl-CoA. Reaction R03857. No gene is listed for this step.
Step 10: 2-trans-Dodecenoyl-CoA <=> (S)-3-Hydroxydodecanoyl-CoA. (S)-3-Hydroxydodecanoyl-CoA <=> 2-trans-Dodecenoyl-CoA + H2O (R04170, EC 4.2.1.17). Catalysed by enoyl-CoA hydratase: BC4524.
Step 11: (S)-3-Hydroxydodecanoyl-CoA <=> 3-Oxododecanoyl-CoA. (S)-3-Hydroxydodecanoyl-CoA + NAD+ <=> 3-Oxododecanoyl-CoA + NADH + H+ (R04741, EC 1.1.1.35). Catalysed by 3-hydroxyacyl-CoA dehydrogenase: BC5004.
Step 12: 3-Oxododecanoyl-CoA <=> Decanoyl-CoA + Acetyl-CoA. Decanoyl-CoA + Acetyl-CoA <=> CoA + 3-Oxododecanoyl-CoA (R04742, EC 2.3.1.16). Catalysed by acetyl-CoA acyltransferase: BC5003.
Step 13: Decanoyl-CoA => trans-Dec-2-enoyl-CoA. Reaction R04754. No gene is listed for this step.
Step 14: trans-Dec-2-enoyl-CoA <=> (S)-Hydroxydecanoyl-CoA. (S)-Hydroxydecanoyl-CoA <=> trans-Dec-2-enoyl-CoA + H2O (R04744, EC 4.2.1.17). Catalysed by enoyl-CoA hydratase: BC4524.
Step 15: (S)-Hydroxydecanoyl-CoA <=> 3-Oxodecanoyl-CoA. (S)-Hydroxydecanoyl-CoA + NAD+ <=> 3-Oxodecanoyl-CoA + NADH + H+ (R04743, EC 1.1.1.35). Catalysed by 3-hydroxyacyl-CoA dehydrogenase: BC5004.
Step 16: 3-Oxodecanoyl-CoA <=> Octanoyl-CoA + Acetyl-CoA. Octanoyl-CoA + Acetyl-CoA <=> CoA + 3-Oxodecanoyl-CoA (R03778, EC 2.3.1.16). Catalysed by acetyl-CoA acyltransferase: BC5003.
Step 17: Octanoyl-CoA => trans-Oct-2-enoyl-CoA. Reaction R03777. No gene is listed for this step.
Step 18: trans-Oct-2-enoyl-CoA <=> (S)-3-Hydroxyoctanoyl-CoA. (S)-3-Hydroxyoctanoyl-CoA <=> trans-Oct-2-enoyl-CoA + H2O (R04746, EC 4.2.1.17). Catalysed by enoyl-CoA hydratase: BC4524.
Step 19: (S)-3-Hydroxyoctanoyl-CoA <=> 3-Oxooctanoyl-CoA. (S)-3-Hydroxyoctanoyl-CoA + NAD+ <=> 3-Oxooctanoyl-CoA + NADH + H+ (R04745, EC 1.1.1.35). Catalysed by 3-hydroxyacyl-CoA dehydrogenase: BC5004.
Step 20: 3-Oxooctanoyl-CoA <=> Hexanoyl-CoA + Acetyl-CoA. Hexanoyl-CoA + Acetyl-CoA <=> CoA + 3-Oxooctanoyl-CoA (R04747, EC 2.3.1.16). Catalysed by acetyl-CoA acyltransferase: BC5003.
Step 21: Hexanoyl-CoA => trans-Hex-2-enoyl-CoA. Hexanoyl-CoA + FAD <=> trans-Hex-2-enoyl-CoA + FADH2 (R04751, EC 1.3.8.1). Catalysed by butyryl-CoA dehydrogenase: BC5341.
Step 22: trans-Hex-2-enoyl-CoA <=> (S)-Hydroxyhexanoyl-CoA. Reaction R04749. No gene is listed for this step.
Step 23: (S)-Hydroxyhexanoyl-CoA <=> 3-Oxohexanoyl-CoA. (S)-Hydroxyhexanoyl-CoA + NAD+ <=> 3-Oxohexanoyl-CoA + NADH + H+ (R04748, EC 1.1.1.35). Catalysed by 3-hydroxyacyl-CoA dehydrogenase: BC5004.
Step 24: 3-Oxohexanoyl-CoA <=> Butanoyl-CoA + Acetyl-CoA. Acetyl-CoA + Butanoyl-CoA <=> CoA + 3-Oxohexanoyl-CoA (R01177, EC 2.3.1.16, 2.3.1.9). Catalysed by acetyl-CoA C-acetyltransferase: BC3627, BC4023, BC5344; acetyl-CoA acyltransferase: BC5003.
Step 25: Butanoyl-CoA => Crotonoyl-CoA. Butanoyl-CoA + FAD <=> FADH2 + Crotonoyl-CoA (R01175, EC 1.3.8.1). Catalysed by butyryl-CoA dehydrogenase: BC5341.
Step 26: Crotonoyl-CoA <=> (S)-3-Hydroxybutanoyl-CoA. (S)-3-Hydroxybutanoyl-CoA <=> Crotonoyl-CoA + H2O (R03026, EC 4.2.1.17). Catalysed by enoyl-CoA hydratase: BC4524.
Step 27: (S)-3-Hydroxybutanoyl-CoA <=> Acetoacetyl-CoA. (S)-3-Hydroxybutanoyl-CoA + NAD+ <=> Acetoacetyl-CoA + NADH + H+ (R01975, EC 1.1.1.35). Catalysed by 3-hydroxyacyl-CoA dehydrogenase: BC5004.
Step 28: Acetoacetyl-CoA <=> Acetyl-CoA. 2 Acetyl-CoA <=> CoA + Acetoacetyl-CoA (R00238, EC 2.3.1.16, 2.3.1.9). Catalysed by acetyl-CoA C-acetyltransferase: BC3627, BC4023, BC5344; acetyl-CoA acyltransferase: BC5003.

Further reactions:
  Hexadecanoic acid <=> Palmitoyl-CoA. ATP + Hexadecanoic acid + CoA <=> AMP + Palmitoyl-CoA + Diphosphate (R01280, EC 6.2.1.3). Catalysed by long-chain-fatty-acid---CoA ligase: BC1088, BC4526.
  Primary alcohol <=> Aldehyde. Primary alcohol + NAD+ <=> Aldehyde + NADH + H+ (R00623, EC 1.1.1.1). Catalysed by alcohol dehydrogenase: BC2529; S-(hydroxymethyl)glutathione dehydrogenase / alcohol dehydrogenase: BC3092; acetaldehyde dehydrogenase / alcohol dehydrogenase: BC4365; alcohol dehydrogenase, propanol-preferring: BC2220.
  Aldehyde <=> Fatty acid. Aldehyde + NAD+ + H2O <=> Fatty acid + NADH + H+ (R00631, EC 1.2.1.3). Catalysed by aldehyde dehydrogenase (NAD+): BC1285, BC2832, BC3555.
  Fatty acid => alpha-Hydroxy fatty acid. [Reduced NADPH---hemoprotein reductase] + Fatty acid + Oxygen <=> alpha-Hydroxy fatty acid + [Oxidized NADPH---hemoprotein reductase] + H2O (R04121, EC 1.14.14.1). Catalysed by cytochrome P450 / NADPH-cytochrome P450 reductase: BC3211.

Modules complete in this genome:
  beta-Oxidation, acyl-CoA synthesis (M00086)
